AGORA2 Escherichia coli O157 H7 str Sakai: Unassigned
Organism: Escherichia coli O157 H7 str Sakai
5 reactions and 3 genes.

reaction | equation | compartment | EC | gene rule | PMID
Propanoate:CoA ligase (AMP-forming) irreversible | ATP + H+ + Propionate => Propinol adenylate + Diphosphate | cytosol | - | 386585.9.peg.5277 | -
Propinol Adenylate:Coa Ligase (AMP-Forming) Ec:6.2.1.17 Ec:6.2.1.1 | Propinol adenylate + CoA <=> AMP + H+ + Propanoyl-CoA | cytosol | 6.2.1.17 | 386585.9.peg.5277 | -
ATP:(R)-Glycerate 3-Phosphotransferase Ec:2.7.1.31 | ATP + D-glycerate => 3-Phospho-D-glycerate + ADP + H+ | cytosol | 2.7.1.31 | 386585.9.peg.683 | -
Isocitrate:NADP+ Oxidoreductase (Decarboxylating) Ec:1.1.1.42 | Isocitrate + NADP+ <=> oxalatosuccinate(3-) + H+ + NADPH | cytosol | 1.1.1.42 | 386585.9.peg.1708 | -
Oxalosuccinate:NADP+ Oxidoreductase (Decarboxylating) Ec:1.1.1.42 | oxalatosuccinate(3-) + H+ => 2-Oxoglutarate + CO2 | cytosol | 1.1.1.42 | 386585.9.peg.1708 | -